Organism: Saccharomyces cerevisiae
Category: Metabolic

## Description
The biosynthesis of cardiolipin (CL) begins in the endoplasmic reticulum. Glycerone phosphate interacts with an NADPH resulting in the release of NADP and glycerol 3-phosphate. Glycerol 3-phosphate reacts with glycerol-3-phosphate O-acyltransferase resulting in the release of 1-acyl-sn-glycerol 3-phosphate (lysophosphatidic acid or LysoPA). The resulting compound reacts with an acyl-CoA via lysophosphatidate acyltransferase, resulting in the release of a phosphatidic acid (PA or 1,2-diacyl-sn-glycerol 3-phosphate). Phosphatidic acid is transported to the mitochondrial outer membrane. Once in, it gets transported into the mitochondrial inner membrane. The phosphatidic acid reacts with cytidine triphosphate through a phosphatidate cytidyltransferase resulting in the release of a CDP-diacylglycerol (CDP-DG). The resulting compound reacts with a glycerol 3-phosphate through a CDP-diacylglycerol-glycerol-3-phosphate 3-phosphatidyltransferase resulting in the release of cytidine monophosphate and phosphatidylglycerophosphate (PGP). PGP reacts with phosphatidylglycerophosphatase GEP4 resulting in the release of phosphatidylglycerol (PG). PG reacts with a CDP-DG through a cardiolipin synthase resulting in the release of CL and cytidine monophosphate. Cardiolipin remodelling begins with the removal of an acyl chain to form 1-monolysocardiolipin (1-MLCL) via the lipase Cld1p. This is followed by the enzyme Taz1p transferring an acyl chain from a phospholipid (e.g. phosphatidylcholine) to reform cardiolipin.

## Proteins
Glycerol-3-phosphate O-acyltransferase 2 (GPT2, P36148); Glycerol-3-phosphate O-acyltransferase 1 (SCT1, P32784); acyl-CoA:lyso-phospholipid acyltransferase (ALE1, Q08548); Probable 1-acyl-sn-glycerol-3-phosphate acyltransferase (SLC1, P33333); Lipase 4 (TGL4, P36165); Lysophosphatidic acid:oleoyl-CoA acyltransferase 1 (LOA1, Q06508); Lipase 5 (TGL5, Q12043); CDP-diacylglycerol--glycerol-3-phosphate 3-phosphatidyltransferase (PGS1, P25578); Phosphatidate cytidylyltransferase, mitochondrial (TAM41, P53230); Phosphatidylglycerophosphatase GEP4, mitochondrial (GEP4, P38812); Protein UPS1, mitochondrial (UPS1, Q05776); Mitochondrial distribution and morphology protein 34 (MDM34, P53083); Phosphatidate cytidylyltransferase (CDS1, P38221); Mitochondrial distribution and morphology protein 35 (MDM35, O60200); Maintenance of mitochondrial morphology protein 1 (MMM1, P41800); Mitochondrial distribution and morphology protein 10 (MDM10, P18409); Mitochondrial distribution and morphology protein 12 (MDM12, Q92328); Cardiolipin synthase (CMP-forming) (CRD1, Q07560); lipase Cldp1 (CENPK1137D_3078, N1P9W4); transacylase Taz1p (CENPK1137D_1833, N1NWI7)

## Metabolites
(2E)-Hexadecenoyl-CoA; 1-MLCL(0:0/16:0/16:0/16:0); 1-palmitoylglycerol 3-phosphate; 2-MLCL(16:0/16:0/16:0/0:0); CDP-DG(16:1(11Z)/18:0); CDP-DG(16:1(9Z)/18:0); CL(16:1(11Z)/18:0/16:1(9Z)/18:0); Coenzyme A; Cytidine monophosphate; Cytidine triphosphate; Glycerol 3-phosphate; Glycerone phosphate; Hydrogen Ion; NADP; NADPH; PA(16:1(11Z)/18:0); PG(16:1(11Z)/18:0); PGP(16:1(11Z)/18:0); Palmityl-CoA; Phosphate; Pyrophosphate; Water

## Steps
1. Hydrogen Ion + Glycerone phosphate + NADPH => NADP + Glycerol 3-phosphate
2. (2E)-Hexadecenoyl-CoA + Glycerol 3-phosphate => Coenzyme A + 1-palmitoylglycerol 3-phosphate; enzyme: Glycerol-3-phosphate O-acyltransferase (GPT2, SCT1)
3. Palmityl-CoA + 1-palmitoylglycerol 3-phosphate => Coenzyme A + PA(16:1(11Z)/18:0); enzyme: oleoyl-CoA: lysophosphatidate acyltransferase (LOA1, ALE1, TGL4, SLC1, TGL5)
4. Transport: PA(16:1(11Z)/18:0) [Mitochondrial Outer Membrane] => PA(16:1(11Z)/18:0) [Inner Membrane]; transporter: Ups1/Mdm35p heterodimer (UPS1, MDM35)
5. Transport: PA(16:1(11Z)/18:0) [Endoplasmic Reticulum] => PA(16:1(11Z)/18:0) [Mitochondrial Outer Membrane]; transporter: ERMES COMPLEX (MMM1, MDM12, MDM10, MDM34)
6. PA(16:1(11Z)/18:0) + Cytidine triphosphate + Hydrogen Ion => CDP-DG(16:1(11Z)/18:0) + Pyrophosphate; enzyme: Phosphatidate cytidylyltransferase (CDS1, TAM41); EC 2.7.7.41
7. CDP-DG(16:1(11Z)/18:0) + Glycerol 3-phosphate => Cytidine monophosphate + Hydrogen Ion + PGP(16:1(11Z)/18:0); enzyme: CDP-diacylglycerol--glycerol-3-phosphate 3-phosphatidyltransferase (PGS1); EC 2.7.8.5
8. Water + PGP(16:1(11Z)/18:0) => PG(16:1(11Z)/18:0) + Phosphate; enzyme: Phosphatidylglycerophosphatase GEP4, mitochondrial (GEP4); EC 3.1.3.27
9. PG(16:1(11Z)/18:0) + CDP-DG(16:1(9Z)/18:0) => Cytidine monophosphate + Hydrogen Ion + CL(16:1(11Z)/18:0/16:1(9Z)/18:0); enzyme: Cardiolipin synthase (CMP-forming) (CRD1); EC 2.7.8.41
10. CL(16:1(11Z)/18:0/16:1(9Z)/18:0) => CL(16:1(11Z)/18:0/16:1(9Z)/18:0) (the change is not specified)
11. CL(16:1(11Z)/18:0/16:1(9Z)/18:0) => 1-MLCL(0:0/16:0/16:0/16:0); enzyme: lipase Cldp1 (CENPK1137D_3078)
12. 1-MLCL(0:0/16:0/16:0/16:0) => 2-MLCL(16:0/16:0/16:0/0:0)
13. 2-MLCL(16:0/16:0/16:0/0:0) => 2-MLCL(16:0/16:0/16:0/0:0) (the change is not specified)
14. 2-MLCL(16:0/16:0/16:0/0:0) => CL(16:1(11Z)/18:0/16:1(9Z)/18:0); enzyme: transacylase Taz1p (CENPK1137D_1833)

## References
PMID 24184646

Pathway: Cardiolipin Biosynthesis CL(16:1(11Z)/18:0/16:1(9Z)/18:0) (SMP0011873, PW012731)